NAD biosynthesis from 2-amino-3-carboxymuconate semialdehyde in an organism or community that the file does not name
Subsystem of 2775506928_genes (wtscott31/megasphaera-mjr8396c-gem), a genome-scale metabolic model of an organism or community that the file does not name. It holds 5 reactions and 2 genes.

- ATP + Nicotinamide ribonucleotide ⇌ PPi + NAD in the cytosol. ATP:nicotinamide-nucleotide adenylyltransferase (EC 2.7.7.18), no gene assigned.
- H+ + PRPP + Quinolinate → PPi + CO2 + Nicotinate ribonucleotide in the cytosol. Nicotinate-nucleotide:pyrophosphate phosphoribosyltransferase (carboxylating) (EC 2.4.2.19), encoded by 2776381625.
- ATP + Nicotinate ribonucleotide ⇌ PPi + Deamido-NAD in the cytosol. ATP:nicotinamide-nucleotide adenylyltransferase (EC 2.7.7.18), no gene assigned.
- NH3 + ATP + Deamido-NAD → PPi + 2 H+ + NAD + AMP in the cytosol. deamido-NAD+:ammonia ligase (AMP-forming) (EC 6.3.5.1), encoded by 2776381663.
- H2O + ATP + L-Glutamine + Deamido-NAD → PPi + 2 H+ + NAD + AMP + L-Glutamate in the cytosol. Deamido-NAD+:L-glutamine amido-ligase (AMP-forming) (EC 6.3.5.1), encoded by 2776381663.